# De Novo Triacylglycerol Biosynthesis TG(20:0/i-24:0/i-20:0) (SMP0034414, PW035316)

Organism: Homo sapiens
Category: Metabolite Pathway / Metabolic

## Summary
A triglyceride (TG, triacylglycerol, TAG, or triacylglyceride) is an ester derived from glycerol and three fatty acids. Triglycerides are the main constituents of body fat in humans and other animals, as well as vegetable fat. They are also present in the blood to enable the bidirectional transference of adipose fat and blood glucose from the liver, and are a major component of human skin oils. (Wikipedia) De novo biosynthesis of triglycerides is also known as the phosphatidic acid pathway, and it is mainly associated with the liver and adipose tissue. All membrane-localized enzymes are coloured dark green in the image. First, dihydroxyacetone phosphate (or glycerone phosphate) from glycolysis is used by the cytosolic enzyme glycerol-3-phosphate dehydrogenase [NAD(+)] to synthesize sn-glycerol 3-phosphate. Second, the mitochondrial outer membrane enzyme glycerol-3-phosphate acyltransferase esterifies an acyl-group to the sn-1 position of sn-glycerol 3-phosphate to form 1-acyl-sn-glycerol 3-phosphate (lysophosphatidic acid or LPA). The next three steps are localized to the endoplasmic reticulum membrane. The enzyme 1-acyl-sn-glycerol-3-phosphate acyltransferase converts LPA into phosphatidic acid (1,2-diacyl-sn-glycerol 3-phosphate) by esterifying an acyl-group to the sn-2 position of the glycerol backbone. Next, magnesium-dependent phosphatidate phosphatase catalyzes the conversion of phosphatidic acid into diacylglycerol. Last, the enzyme diacylglycerol O-acyltransferase synthesizes triacylglycerol from diacylglycerol and a fatty acyl-CoA.

## Reactions
1. NADH + Dihydroxyacetone phosphate + Hydrogen Ion => NAD + Glycerol 3-phosphate; catalyst: Glycerol-3-phosphate dehydrogenase [NAD(+)], cytoplasmic (GPD1)
2. Eicosanoyl-CoA + Glycerol 3-phosphate => Coenzyme A + LPA(20:0/0:0); catalyst: Glycerol-3-phosphate acyltransferase 1, mitochondrial (GPAM)
3. Isotetracosanoyl-CoA + LPA(20:0/0:0) => Coenzyme A + PA(20:0/i-24:0); catalyst: 1-acyl-sn-glycerol-3-phosphate acyltransferase alpha (AGPAT1)
4. Water + PA(20:0/i-24:0) => DG(20:0/i-24:0/0:0) + Phosphate; catalyst: Phosphatidate phosphatase LPIN1 (LPIN1)
5. DG(20:0/i-24:0/0:0) + Isoeicosanoyl-CoA => Coenzyme A + TG(20:0/i-24:0/i-20:0); catalyst: Diacylglycerol O-acyltransferase 1 (DGAT1)

## Linked pathways
Glycolysis via Dihydroxyacetone phosphate

## Proteins
Glycerol-3-phosphate acyltransferase 1, mitochondrial (GPAM, Q9HCL2); Glycerol-3-phosphate dehydrogenase [NAD(+)], cytoplasmic (GPD1, P21695); 1-acyl-sn-glycerol-3-phosphate acyltransferase alpha (AGPAT1, Q99943); Diacylglycerol O-acyltransferase 1 (DGAT1, O75907); Phosphatidate phosphatase LPIN1 (LPIN1, Q14693)

## Metabolites
Coenzyme A; DG(20:0/i-24:0/0:0); Dihydroxyacetone phosphate; Eicosanoyl-CoA; Glycerol 3-phosphate; Hydrogen Ion; Isoeicosanoyl-CoA; Isotetracosanoyl-CoA; LPA(20:0/0:0); NAD; NADH; PA(20:0/i-24:0); Phosphate; TG(20:0/i-24:0/i-20:0); Water

## References
PMID 18238778, PMID 21873652, PMID 16214399, PMID 8944226, PMID 24549054, PMID 7772607, PMID 14702039, PMID 17974005